One subsystem of E. coli iJR904 (bioasp/meneco-pp), a genome-scale metabolic model of an organism or community that the file does not name: 10 reactions.
The model file names no subsystems; reactions are grouped by the subsystem or pathway that their identifiers have in BiGG, VMH, KEGG or MetaCyc, so a group may be only a fragment of its pathway.

1. Adenylyl-sulfate kinase, EC 2.7.1.25
   Adenosine 5'-phosphosulfate + ATP C10H12N5O13P3 -> ADP C10H12N5O10P2 + H+ + 3'-Phosphoadenylyl sulfate  (cytosol)

2. Phosphoadenylyl-sulfate reductase (thioredoxin), EC 1.8.4.8
   3'-Phosphoadenylyl sulfate + Reduced thioredoxin -> Sulfite + 2 H+ + Oxidized thioredoxin + Adenosine 3',5'-bisphosphate  (cytosol)

3. 3',5'-bisphosphate nucleotidase, EC 3.1.3.7, 3.1.3.97
   H2O + Adenosine 3',5'-bisphosphate -> Phosphate + AMP C10H12N5O7P  (cytosol)

4. Phosphoadenylyl-sulfate reductase (glutaredoxin), EC 1.8.4.8
   Glutaredoxin (reduced) + 3'-Phosphoadenylyl sulfate -> Sulfite + 2 H+ + Adenosine 3',5'-bisphosphate + Glutaredoxin (oxidized)  (cytosol)

5. Alanyl aminopeptidase (cys-gly), EC 3.4.11.1, 3.4.11.2, 3.4.11.23
   Cys Gly C5H10N2O3S + H2O -> cys-L + Glycine  (cytosol)

6. Cysteine Desulfhydrase, EC 4.4.1.1, 4.4.1.28, 4.4.1.8
   cys-L + H2O -> Pyruvate + Hydrogen sulfide + Ammonium  (cytosol)

7. Cysteine synthase, EC 2.5.1.47, 2.5.1.65
   O-Acetyl-L-serine + Hydrogen sulfide -> Acetate + H+ + cys-L  (cytosol)

8. L-cysteine sulfinic acid desulfurase, EC 4.1.1.12, 4.4.1.1
   3-Sulfino-L-alanine + 2 H+ -> ala-L + Sulfur dioxide  (cytosol)

9. 3-mercaptopyruvate sulfurtransferase, EC 2.8.1.2
   Hydrogen cyanide + Mercaptopyruvate -> Pyruvate + Thiocyanate + H+  (cytosol)

10. Serine O-acetyltransferase, EC 2.3.1.30
   Acetyl-CoA + ser-L <-> O-Acetyl-L-serine + Coenzyme A  (cytosol)

Subsystem: Cysteine Metabolism